Cardiolipin Biosynthesis CL(20:5(5Z,8Z,11Z,14Z,17Z)/20:5(5Z,8Z,11Z,14Z,17Z)/20:4(5Z,8Z,11Z,14Z)/22:5(7Z,10Z,13Z,16Z,19Z)) (SMP0252202)

Organism: Homo sapiens
Category: Metabolite Pathway / Metabolic

Summary
Cardiolipin (CL) is an important component of the inner mitochondrial membrane where it constitutes about 20% of the total lipid composition. It is essential for the optimal function of numerous enzymes that are involved in mitochondrial energy metabolism (Wikipedia). Cardiolipin biosynthesis occurs mainly in the mitochondria, but there also exists an alternative synthesis route for CDP-diacylglycerol that takes place in the endoplasmic reticulum. This second route may supplement this pathway. All membrane-localized enzymes are coloured dark green in the image. First, dihydroxyacetone phosphate (or glycerone phosphate) from glycolysis is used by the cytosolic enzyme glycerol-3-phosphate dehydrogenase [NAD(+)] to synthesize sn-glycerol 3-phosphate. Second, the mitochondrial outer membrane enzyme glycerol-3-phosphate acyltransferase esterifies an acyl-group to the sn-1 position of sn-glycerol 3-phosphate to form 1-acyl-sn-glycerol 3-phosphate (lysophosphatidic acid or LPA). Third, the enzyme 1-acyl-sn-glycerol-3-phosphate acyltransferase converts LPA into phosphatidic acid (PA or 1,2-diacyl-sn-glycerol 3-phosphate) by esterifying an acyl-group to the sn-2 position of the glycerol backbone. PA is then transferred to the inner mitochondrial membrane to continue cardiolipin synthesis. Fourth, magnesium-dependent phosphatidate cytidylyltransferase catalyzes the conversion of PA into CDP-diacylglycerol. Fifth, CDP-diacylglycerol--glycerol-3-phosphate 3-phosphatidyltransferase synthesizes phosphatidylglycerophosphate (PGP). Sixth, phosphatidylglycerophosphatase and protein-tyrosine phosphatase dephosphorylates PGP to form phosphatidylglycerol (PG). Last, cardiolipin synthase catalyzes the synthesis of cardiolipin by transferring a phosphatidyl group from a second CDP-diacylglycerol to PG. It requires a divalent metal cation cofactor.

Reactions among these elements
1. Dihydroxyacetone phosphate + NADH => Glycerol 3-phosphate + NAD; catalyst: Glycerol-3-phosphate dehydrogenase [NAD(+)], cytoplasmic (GPD1)
2. CDP-DG(20:5(5Z,8Z,11Z,14Z,17Z)/20:5(5Z,8Z,11Z,14Z,17Z)) + Glycerol 3-phosphate => PGP(20:5(5Z,8Z,11Z,14Z,17Z)/20:5(5Z,8Z,11Z,14Z,17Z)) + Cytidine monophosphate; catalyst: CDP-diacylglycerol--glycerol-3-phosphate 3-phosphatidyltransferase, mitochondrial
3. Eicosapentaenoyl-CoA + Glycerol 3-phosphate => Coenzyme A + LysoPA(20:5(5Z,8Z,11Z,14Z,17Z)/0:0); catalyst: Glycerol-3-phosphate acyltransferase (GPAM)
4. LysoPA(20:5(5Z,8Z,11Z,14Z,17Z)/0:0) + Eicosapentaenoyl-CoA => Coenzyme A + PA(20:5(5Z,8Z,11Z,14Z,17Z)/20:5(5Z,8Z,11Z,14Z,17Z)); catalyst: 1-Acyl-sn-glycerol-3-phosphate acyltransferase epsilon

Proteins
Glycerol-3-phosphate dehydrogenase [NAD(+)], cytoplasmic (GPD1, P21695); 1-Acyl-sn-glycerol-3-phosphate acyltransferase epsilon (AGPAT5, Q9NUQ2); Phosphatidate cytidylyltransferase 2 (CDS2, O95674); CDP-diacylglycerol--glycerol-3-phosphate 3-phosphatidyltransferase, mitochondrial (PGS1, Q32NB8); Phosphatidylglycerophosphatase and protein-tyrosine phosphatase 1 (PTPMT1, Q8WUK0); Cardiolipin synthase (CRLS1, Q9UJA2); Glycerol-3-phosphate acyltransferase

Genes in the diagram
GPAM

Metabolites
CDP-DG(20:4(5Z,8Z,11Z,14Z)/22:5(7Z,10Z,13Z,16Z,19Z)); CDP-DG(20:5(5Z,8Z,11Z,14Z,17Z)/20:5(5Z,8Z,11Z,14Z,17Z)); Coenzyme A; Cytidine monophosphate; Cytidine triphosphate; Dihydroxyacetone phosphate; Eicosapentaenoyl-CoA; Glycerol 3-phosphate; Hydrogen Ion; LysoPA(20:5(5Z,8Z,11Z,14Z,17Z)/0:0); NAD; NADH; PA(20:5(5Z,8Z,11Z,14Z,17Z)/20:5(5Z,8Z,11Z,14Z,17Z)); PG(16:0/16:0); PGP(20:5(5Z,8Z,11Z,14Z,17Z)/20:5(5Z,8Z,11Z,14Z,17Z)); Phosphate; Pyrophosphate; Water

References
PMID 16678169, PMID 21173190, PMID 22409430, PMID 18238778, PMID 16460752, PMID 24549054, PMID 7772607, PMID 14702039, PMID 17974005